Biosynthesis of nucleotide sugars - Anaplasma centrale
KEGG pathway acn01250
Organism: Anaplasma centrale (Prokaryotes > Bacteria > Alphaproteobacteria > Anaplasma)
The steps and any description are KEGG's general ones. This genome's genes are matched to them by orthology.
Class: Pathway map

UDP-MurNAc biosynthesis, Fru-6P => UDP-MurNAc (module M00995, complete in this genome):
(1) D-Fructose 6-phosphate => D-Glucosamine 6-phosphate. L-Glutamine + D-Fructose 6-phosphate <=> L-Glutamate + D-Glucosamine 6-phosphate (R00768, EC 2.6.1.16). Catalysed by glutamine---fructose-6-phosphate transaminase (isomerizing): glmS (ACIS_00337).
(2) D-Glucosamine 6-phosphate => alpha-D-Glucosamine 1-phosphate. alpha-D-Glucosamine 1-phosphate <=> D-Glucosamine 6-phosphate (R02060, EC 5.4.2.10). Catalysed by phosphoglucosamine mutase: glmM (ACIS_00398).
(3) alpha-D-Glucosamine 1-phosphate => N-Acetyl-alpha-D-glucosamine 1-phosphate. Acetyl-CoA + alpha-D-Glucosamine 1-phosphate <=> CoA + N-Acetyl-alpha-D-glucosamine 1-phosphate (R05332, EC 2.3.1.157). Catalysed by bifunctional UDP-N-acetylglucosamine pyrophosphorylase / glucosamine-1-phosphate N-acetyltransferase: glmU (ACIS_00037).
(4) N-Acetyl-alpha-D-glucosamine 1-phosphate => UDP-N-acetyl-alpha-D-glucosamine. UTP + N-Acetyl-alpha-D-glucosamine 1-phosphate <=> Diphosphate + UDP-N-acetyl-alpha-D-glucosamine (R00416, EC 2.7.7.23). Catalysed by bifunctional UDP-N-acetylglucosamine pyrophosphorylase / glucosamine-1-phosphate N-acetyltransferase: glmU.
(5) UDP-N-acetyl-alpha-D-glucosamine => UDP-N-acetyl-3-(1-carboxyvinyl)-D-glucosamine. Phosphoenolpyruvate + UDP-N-acetyl-alpha-D-glucosamine <=> UDP-N-acetyl-3-(1-carboxyvinyl)-D-glucosamine + Orthophosphate (R00660, EC 2.5.1.7). Catalysed by UDP-N-acetylglucosamine 1-carboxyvinyltransferase: murA (ACIS_01131).
(6) UDP-N-acetyl-3-(1-carboxyvinyl)-D-glucosamine => UDP-N-acetylmuramate. UDP-N-acetylmuramate + NAD+ <=> UDP-N-acetyl-3-(1-carboxyvinyl)-D-glucosamine + NADH + H+ (R03191, EC 1.3.1.98). Catalysed by UDP-N-acetylmuramate dehydrogenase: murB (ACIS_00619). Alternatively: UDP-N-acetylmuramate + NADP+ <=> UDP-N-acetyl-3-(1-carboxyvinyl)-D-glucosamine + NADPH + H+ (R03192, EC 1.3.1.98). Catalysed by UDP-N-acetylmuramate dehydrogenase: murB.

Modules complete in this genome:
* UDP-GlcNAc biosynthesis, prokaryotes, Fru-6P => UDP-GlcNAc (M00909)
* UDP-MurNAc biosynthesis, Fru-6P => UDP-MurNAc (M00995)
